# Methane metabolism - Streptococcus thermophilus JIM 8232
KEGG pathway stu00680
Organism: Streptococcus thermophilus JIM 8232 (Prokaryotes > Bacteria > Bacilli > Streptococcus)
Genes are placed on KEGG's reference pathway by orthology. The organism may not use every step.
Only part of this genome's gene assignments is listed here.
Class: Metabolism > Energy metabolism

Methane is metabolized principally by methanotrophs and methanogens in the global carbon cycle. Methanotrophs consume methane as the only source of carbon, while methanogens produce methane as a metabolic byproduct. Methylotrophs, which are microorganisms that can obtain energy for growth by oxidizing one-carbon compounds, such as methanol and methane, are situated between methanotrophs and methanogens. Methanogens can obtain energy for growth by converting a limited number of substrates to methane under anaerobic conditions. Three types of methanogenic pathways are known: CO2 to methane, methanol to methane, and acetate to methane. Methanogens use 2-mercaptoethanesulfonate (CoM; coenzyme M) as the terminal methyl carrier in methanogenesis and have four enzymes for CoM biosynthesis. Coenzyme B-Coenzyme M heterodisulfide reductase (Hdr), requiring for the final reaction steps of methanogenic pathway, is divided into two types: cytoplasmic HdrABC in most methanogens and membrane-bound HdrED in Methanosarcina species. In methanotrophs and methyltrophs methane is oxidized to form formaldehyde, which is at the diverging point for further oxidation to CO2 for energy source and assimilation for biosynthesis. There are three pathways that convert formaldehyde to C2 or C3 compounds: serine pathway, ribulose monophosphate pathway, and xylulose monophosphate pathway. The first two pathways are found in prokaryotes and the third is found in yeast. As a special case of methylotrophs, various amines can be used as carbon sources in trimethylamine metabolism.

## Serine biosynthesis, glycerate-3P => serine (module M00020, complete in this genome)
(1) 3-Phospho-D-glycerate => 3-Phosphonooxypyruvate. 3-Phospho-D-glycerate + NAD+ <=> 3-Phosphonooxypyruvate + NADH + H+ (R01513, EC 1.1.1.95). Catalysed by D-3-phosphoglycerate dehydrogenase / 2-oxoglutarate reductase: serA (STH8232_1749).
(2) 3-Phosphonooxypyruvate => O-Phospho-L-serine. O-Phospho-L-serine + 2-Oxoglutarate <=> 3-Phosphonooxypyruvate + L-Glutamate (R04173, EC 2.6.1.52). Catalysed by phosphoserine aminotransferase: serC (STH8232_1751).
(3) O-Phospho-L-serine => L-Serine. O-Phospho-L-serine + H2O <=> L-Serine + Orthophosphate (R00582, EC 3.1.3.3). Catalysed by phosphoserine phosphatase: serB (STH8232_1739).

## Formaldehyde assimilation, ribulose monophosphate pathway (module M00345, partly present)
(1) D-Ribulose 5-phosphate + Formaldehyde => D-arabino-Hex-3-ulose 6-phosphate. Reaction R05338.
(2) D-arabino-Hex-3-ulose 6-phosphate => D-Fructose 6-phosphate. Reaction R05339.
(3) D-Fructose 6-phosphate => D-Fructose 1,6-bisphosphate. ATP + D-Fructose 6-phosphate <=> ADP + D-Fructose 1,6-bisphosphate (R00756, EC 2.7.1.11). Catalysed by 6-phosphofructokinase 1: pfk (STH8232_1402).
(4) D-Fructose 1,6-bisphosphate <=> D-Glyceraldehyde 3-phosphate. D-Fructose 1,6-bisphosphate <=> Glycerone phosphate + D-Glyceraldehyde 3-phosphate (R01068, EC 4.1.2.13). Catalysed by fructose-bisphosphate aldolase, class II: STH8232_2200.

## Further reactions
  Glycine => L-Serine. 5,10-Methylenetetrahydrofolate + Glycine + H2O <=> Tetrahydrofolate + L-Serine (R00945, EC 2.1.2.1). Catalysed by glycine hydroxymethyltransferase: glyA (STH8232_0947), glyA-1 (STH8232_0949).
  2-Phospho-D-glycerate <=> Phosphoenolpyruvate. 2-Phospho-D-glycerate <=> Phosphoenolpyruvate + H2O (R00658, EC 4.2.1.11). Catalysed by enolase 1/2/3: eno (STH8232_0828).
  Phosphoenolpyruvate => Oxaloacetate. Orthophosphate + Oxaloacetate <=> H2O + Phosphoenolpyruvate + CO2 (R00345, EC 4.1.1.31). Catalysed by phosphoenolpyruvate carboxylase: ppc (STH8232_0911).
  Acetate <=> Acetyl phosphate. ATP + Acetate <=> ADP + Acetyl phosphate (R00315, EC 2.7.2.1). Catalysed by acetate kinase: STH8232_2140.
  Acetyl phosphate <=> Acetyl-CoA. Acetyl-CoA + Orthophosphate <=> CoA + Acetyl phosphate (R00230, EC 2.3.1.8). Catalysed by phosphate acetyltransferase: pta (STH8232_1681).
  L-Serine => 5,10-Methylenetetrahydromethanopterin. L-Serine + 5,6,7,8-Tetrahydromethanopterin <=> 5,10-Methylenetetrahydromethanopterin + Glycine + H2O (R09099, EC 2.1.2.1). Catalysed by glycine hydroxymethyltransferase: glyA, glyA-1.
  2-Phospho-D-glycerate <=> 3-Phospho-D-glycerate (R01518, EC 5.4.2.11). Catalysed by 2,3-bisphosphoglycerate-dependent phosphoglycerate mutase: gpmA (STH8232_1411).

## Modules complete in this genome
  Serine biosynthesis, glycerate-3P => serine (M00020)
